Cardiolipin Biosynthesis CL(i-13:0/i-24:0/i-13:0/i-12:0) (SMP0060633, PW061583)

Organism: Homo sapiens
Category: Disease

Steps:
1. NADH + Dihydroxyacetone phosphate + Hydrogen Ion => NAD + Glycerol 3-phosphate; catalysed by Glycerol-3-phosphate dehydrogenase [NAD(+)], cytoplasmic (GPD1)
2. Isotridecanoyl-CoA + Glycerol 3-phosphate => Coenzyme A + LPA(i-13:0/0:0); catalysed by Glycerol-3-phosphate acyltransferase 1, mitochondrial (GPAM)
3. Isotetracosanoyl-CoA + LPA(i-13:0/0:0) => Coenzyme A + PA(i-13:0/i-24:0); catalysed by 1-acyl-sn-glycerol-3-phosphate acyltransferase epsilon (AGPAT5)
4. Cytidine triphosphate + PA(i-13:0/i-24:0) => CDP-DG(i-13:0/i-24:0) + Pyrophosphate; catalysed by Phosphatidate cytidylyltransferase 2 (CDS2); EC 2.7.7.41
5. CDP-DG(i-13:0/i-24:0) + Glycerol 3-phosphate => Cytidine monophosphate + PGP(i-13:0/i-24:0); catalysed by CDP-diacylglycerol--glycerol-3-phosphate 3-phosphatidyltransferase, mitochondrial (PGS1); EC 2.7.8.5
6. Water + PGP(i-13:0/i-24:0) => PG(i-13:0/i-24:0) + Phosphate; catalysed by Phosphatidylglycerophosphatase and protein-tyrosine phosphatase 1 (PTPMT1)
7. CDP-DG(i-13:0/i-12:0) + PG(i-13:0/i-24:0) => Cytidine monophosphate + CL(i-13:0/i-24:0/i-13:0/i-12:0); catalysed by Cardiolipin synthase (CRLS1)

Linked pathways:
Glycolysis via Dihydroxyacetone phosphate

Proteins:
Phosphatidate cytidylyltransferase 2 (CDS2, O95674); Cardiolipin synthase (CRLS1, Q9UJA2); CDP-diacylglycerol--glycerol-3-phosphate 3-phosphatidyltransferase, mitochondrial (PGS1, Q32NB8); Glycerol-3-phosphate acyltransferase 1, mitochondrial (GPAM, Q9HCL2); Glycerol-3-phosphate dehydrogenase [NAD(+)], cytoplasmic (GPD1, P21695); Phosphatidylglycerophosphatase and protein-tyrosine phosphatase 1 (PTPMT1, Q8WUK0); 1-acyl-sn-glycerol-3-phosphate acyltransferase epsilon (AGPAT5, Q9NUQ2)

Metabolites:
CDP-DG(i-13:0/i-12:0); CDP-DG(i-13:0/i-24:0); CL(i-13:0/i-24:0/i-13:0/i-12:0); Coenzyme A; Cytidine monophosphate; Cytidine triphosphate; Dihydroxyacetone phosphate; Glycerol 3-phosphate; Hydrogen Ion; Isotetracosanoyl-CoA; Isotridecanoyl-CoA; LPA(i-13:0/0:0); NAD; NADH; PA(i-13:0/i-24:0); PG(i-13:0/i-24:0); PGP(i-13:0/i-24:0); Phosphate; Pyrophosphate; Water

Summary:
Cardiolipin (CL) is an important component of the inner mitochondrial membrane where it constitutes about 20% of the total lipid composition. It is essential for the optimal function of numerous enzymes that are involved in mitochondrial energy metabolism. (Wikipedia) Cardiolipin biosynthesis occurs mainly in the mitochondria, but there also exists an alternative synthesis route for CDP-diacylglycerol that takes place in the endoplasmic reticulum. This second route may supplement this pathway. All membrane-localized enzymes are coloured dark green in the image. First, dihydroxyacetone phosphate (or glycerone phosphate) from glycolysis is used by the cytosolic enzyme glycerol-3-phosphate dehydrogenase [NAD(+)] to synthesize sn-glycerol 3-phosphate. Second, the mitochondrial outer membrane enzyme glycerol-3-phosphate acyltransferase esterifies an acyl-group to the sn-1 position of sn-glycerol 3-phosphate to form 1-acyl-sn-glycerol 3-phosphate (lysophosphatidic acid or LPA). Third, the enzyme 1-acyl-sn-glycerol-3-phosphate acyltransferase converts LPA into phosphatidic acid (PA or 1,2-diacyl-sn-glycerol 3-phosphate) by esterifying an acyl-group to the sn-2 position of the glycerol backbone. PA is then transferred to the inner mitochondrial membrane to continue cardiolipin synthesis. Fourth, magnesium-dependent phosphatidate cytidylyltransferase catalyzes the conversion of PA into CDP-diacylglycerol. Fifth, CDP-diacylglycerol--glycerol-3-phosphate 3-phosphatidyltransferase synthesizes phosphatidylglycerophosphate (PGP). Sixth, phosphatidylglycerophosphatase and protein-tyrosine phosphatase dephosphorylates PGP to form phosphatidylglycerol (PG). Last, cardiolipin synthase catalyzes the synthesis of cardiolipin by transferring a phosphatidyl group from a second CDP-diacylglycerol to PG. It requires a divalent metal cation cofactor. Newly synthesized cardiolipins undergo remodeling, a process carried out by the enzyme tafazzin. A mutated tafazzin gene disrupts this post-synthetic remodeling and causes Barth syndrome (BTHS), an X-linked human disease (PMID: 16973164). BTHS patients seem to lack acyl specificity and consequently, many potential cardiolipin species can exist (PMID: 16226238).

References:
PMID 16678169, PMID 21173190, PMID 22409430, PMID 18238778, PMID 16460752, PMID 24549054, PMID 7772607, PMID 14702039, PMID 17974005